Amino acids and related molecules in Acetanaerobacterium elongatum CGMCC 1 5012
Subsystem of EMBL GEMs Acetanaerobacterium elongatum CGMCC 1 5012, a genome-scale metabolic model of Acetanaerobacterium elongatum CGMCC 1 5012. It holds 5 reactions and 3 genes.
The model file names no subsystems; reactions are grouped by the subsystem or pathway that their identifiers have in BiGG, VMH, KEGG or MetaCyc, so a group may be only a fragment of its pathway.

- (R)-2,3-Dihydroxy-3-methylpentanoate => H2O + R 2 Oxo 3 methylpentanoate in the cytosol. Dihydroxy acid dehydratase  2 3 dihydroxy 3 methylpentanoate, encoded by WP_092643073.1.
- H2O + L-Isoleucine + NAD+ <=> H+ + NADH + Ammonium + R 2 Oxo 3 methylpentanoate in the cytosol. Isoleucine dehydrogenase (EC 1.4.1.20, 1.4.1.9), no gene assigned.
- L-Glutamate + 3-(Imidazol-4-yl)-2-oxopropyl phosphate => 2-Oxoglutarate + H+ + L-Histidinol phosphate in the cytosol. Histidinol phosphate transaminase (EC 2.6.1.9), encoded by WP_092640567.1.
- Carbamoyl phosphate + L Ornithine <=> L-Citrulline + H+ + Phosphate in the cytosol. Ornithine carbamoyltransferase (EC 2.1.3.3), encoded by WP_092643126.1.
- L-Aspartate + 2-keto-4-methylthiobutyrate => L-Methionine + Oxaloacetate in the cytosol. 2 keto 4 methylthiobutyrate transamination, no gene assigned.